One subsystem of ecoli_k12_genome (kshitijtandon/fisabio-gapseq-workshop), a genome-scale metabolic model of an organism or community that the file does not name: 62 reactions and 10 genes.

1. ATP:L-aspartate 4-phosphotransferase, EC 2.7.2.4
   ATP + L-Aspartate ⇌ ADP + 4-Phospho-L-aspartate  (cytosol)
   Genes: NP_414543.1 or NP_418375.1

2. L-Aspartate-4-semialdehyde:NADP+ oxidoreductase (phosphorylating), EC 1.2.1.11
   Phosphate + NADP + L-Aspartate4-semialdehyde ⇌ H+ + NADPH + 4-Phospho-L-aspartate  (cytosol)
   Genes: NP_417891.1

3. Succinyl-CoA:acetyl-CoA C-acyltransferase, EC 2.3.1.16
   CoA + 3-Oxoadipyl-CoA → Acetyl-CoA + Succinyl-CoA  (cytosol)
   Genes: NP_415915.1 or NP_416728.1 or NP_416844.1 or NP_417321.2 or YP_026272.1

4. acetyl-CoA:propanoyl-CoA 2-C-acetyltransferase, EC 2.3.1.16
   Acetyl-CoA + Propionyl-CoA ⇌ CoA + 2-Methylacetoacetyl-CoA  (cytosol)
   Genes: NP_415915.1 or NP_416728.1 or NP_416844.1 or NP_417321.2 or YP_026272.1

5. butanoyl-CoA:acetyl-CoA C-butanoyltransferase, EC 2.3.1.16, 2.3.1.9
   Acetyl-CoA + Butyryl-CoA ⇌ CoA + 3-Oxohexanoyl-CoA  (cytosol)
   Genes: NP_415915.1 or NP_416728.1 or NP_416844.1 or NP_417321.2 or YP_026272.1

6. (S)-Hydroxyhexanoyl-CoA:NAD+ oxidoreductase, EC 1.1.1.35
   NAD + (S)-Hydroxyhexanoyl-CoA ⇌ H+ + NADH + 3-Oxohexanoyl-CoA  (cytosol)
   Genes: NP_416843.1 or NP_418288.1

7. Octanoyl-CoA:acetyl-CoA C-acyltransferase, EC 2.3.1.16
   Acetyl-CoA + Octanoyl-CoA ⇌ CoA + 3-Oxodecanoyl-CoA  (cytosol)
   Genes: NP_415915.1 or NP_416728.1 or NP_416844.1 or NP_417321.2 or YP_026272.1

8. (S)-Hydroxydecanoyl-CoA:NAD+ oxidoreductase, EC 1.1.1.35
   NAD + (S)-Hydroxydecanoyl-CoA ⇌ H+ + NADH + 3-Oxodecanoyl-CoA  (cytosol)
   Genes: NP_416843.1 or NP_418288.1

9. myristoyl-CoA:acetylCoA C-myristoyltransferase, EC 2.3.1.16
   Acetyl-CoA + Myristoyl-CoA ⇌ CoA + 3-Oxopalmitoyl-CoA  (cytosol)
   Genes: NP_415915.1 or NP_416728.1 or NP_416844.1 or NP_417321.2 or YP_026272.1

10. (S)-3-Hydroxyhexadecanoyl-CoA:NAD+ oxidoreductase, EC 1.1.1.35
   NAD + (S)-3-Hydroxyhexadecanoyl-CoA ⇌ H+ + NADH + 3-Oxopalmitoyl-CoA  (cytosol)
   Genes: NP_416843.1 or NP_418288.1

11. Decanoyl-CoA:acetyl-CoA C-acyltransferase, EC 2.3.1.16
   Acetyl-CoA + Decanoyl-CoA ⇌ CoA + 3-Oxododecanoyl-CoA  (cytosol)
   Genes: NP_415915.1 or NP_416728.1 or NP_416844.1 or NP_417321.2 or YP_026272.1

12. (S)-3-Hydroxydodecanoyl-CoA:NAD+ oxidoreductase, EC 1.1.1.35
   NAD + (S)-3-Hydroxydodecanoyl-CoA ⇌ H+ + NADH + 3-Oxododecanoyl-CoA  (cytosol)
   Genes: NP_416843.1 or NP_418288.1

13. Hexanoyl-CoA:acetyl-CoA C-acyltransferase, EC 2.3.1.16
   Acetyl-CoA + Hexanoyl-CoA ⇌ CoA + 3-Oxooctanoyl-CoA  (cytosol)
   Genes: NP_415915.1 or NP_416728.1 or NP_416844.1 or NP_417321.2 or YP_026272.1

14. (S)-Hydroxyoctanoyl-CoA:NAD+ oxidoreductase, EC 1.1.1.35
   NAD + (S)-Hydroxyoctanoyl-CoA ⇌ H+ + NADH + 3-Oxooctanoyl-CoA  (cytosol)
   Genes: NP_416843.1 or NP_418288.1

15. rxn03796, EC 2.3.1.16
   CoA + Benzoyl acetyl-CoA ⇌ H+ + Acetyl-CoA + Benzoyl-CoA  (cytosol)
   Genes: NP_415915.1 or NP_416728.1 or NP_416844.1 or NP_417321.2 or YP_026272.1

16. Acyl-CoA:acetyl-CoA C-acyltransferase, EC 2.3.1.16
   Acetyl-CoA + Acyl-CoA ⇌ CoA + 3-Oxoacyl-CoA  (cytosol)
   Genes: NP_415915.1 or NP_416728.1 or NP_416844.1 or NP_417321.2 or YP_026272.1

17. (3S)-3-Hydroxyacyl-CoA:NAD+ oxidoreductase, EC 1.1.1.35
   NAD + (S)-3-Hydroxyacyl-CoA ⇌ H+ + NADH + 3-Oxoacyl-CoA  (cytosol)
   Genes: NP_416843.1 or NP_418288.1

18. Lauroyl-CoA:acetyl-CoA C-acyltransferase, EC 2.3.1.16
   Acetyl-CoA + Lauroyl-CoA ⇌ CoA + 3-Oxotetradecanoyl-CoA  (cytosol)
   Genes: NP_415915.1 or NP_416728.1 or NP_416844.1 or NP_417321.2 or YP_026272.1

19. (S)-3-Hydroxytetradecanoyl-CoA:NAD+ oxidoreductase, EC 1.1.1.35
   H+ + NADH + 3-Oxotetradecanoyl-CoA → NAD + (S)-3-Hydroxytetradecanoyl-CoA  (cytosol)
   Genes: NP_416843.1 or NP_418288.1

20. (S)-3-Hydroxytetradecanoyl-CoA hydro-lyase, EC 4.2.1.17
   (S)-3-Hydroxytetradecanoyl-CoA ⇌ H2O + (2E)-Tetradecenoyl-CoA  (cytosol)
   Genes: NP_416843.1 or NP_418288.1

21. rxn07681, EC 2.3.1.16
   Acetyl-CoA + OPC6-CoA ⇌ CoA + 3-Oxo-OPC8-CoA  (cytosol)
   Genes: NP_415915.1 or NP_416728.1 or NP_416844.1 or NP_417321.2 or YP_026272.1

22. rxn07680, EC 1.1.1.35
   NAD + 3-Hydroxy-OPC8-CoA ⇌ H+ + NADH + 3-Oxo-OPC8-CoA  (cytosol)
   Genes: NP_416843.1 or NP_418288.1

23. rxn07685, EC 2.3.1.16
   Acetyl-CoA + OPC4-CoA ⇌ CoA + 3-Oxo-OPC6-CoA  (cytosol)
   Genes: NP_415915.1 or NP_416728.1 or NP_416844.1 or NP_417321.2 or YP_026272.1

24. rxn07684, EC 1.1.1.35
   NAD + 3-Hydroxy-OPC6-CoA ⇌ H+ + NADH + 3-Oxo-OPC6-CoA  (cytosol)
   Genes: NP_416843.1 or NP_418288.1

25. rxn07689, EC 2.3.1.16
   Acetyl-CoA + (+)-7-Isojasmonic acid CoA ⇌ CoA + 3-Oxo-OPC4-CoA  (cytosol)
   Genes: NP_415915.1 or NP_416728.1 or NP_416844.1 or NP_417321.2 or YP_026272.1

26. rxn07688, EC 1.1.1.35
   NAD + 3-Hydroxy-OPC4-CoA ⇌ H+ + NADH + 3-Oxo-OPC4-CoA  (cytosol)
   Genes: NP_416843.1 or NP_418288.1

27. rxn07727, EC 2.3.1.16
   Acetyl-CoA + (4Z,7Z,10Z,13Z,16Z,19Z)-Docosahexaenoyl-CoA ⇌ CoA + (6Z,9Z,12Z,15Z,18Z,21Z)-3-Oxotetracosahexa-6,9,12,15,18,21-enoyl-CoA  (cytosol)
   Genes: NP_415915.1 or NP_416728.1 or NP_416844.1 or NP_417321.2 or YP_026272.1

28. rxn07743, EC 2.3.1.16
   Acetyl-CoA + (4Z,7Z,10Z,13Z,16Z)-Docosapentaenoyl-CoA ⇌ CoA + (6Z,9Z,12Z,15Z,18Z)-3-Oxotetracosapenta-6,9,12,15,18-enoyl-CoA  (cytosol)
   Genes: NP_415915.1 or NP_416728.1 or NP_416844.1 or NP_417321.2 or YP_026272.1

29. 7-methyl-3-oxo-6-octenoyl-CoA:acetyl-CoA C-acyltransferase, EC 2.3.1.16
   CoA + 7-Methyl-3-oxo-6-octenoyl-CoA ⇌ Acetyl-CoA + 5-Methylhex-4-enoyl-CoA  (cytosol)
   Genes: NP_415915.1 or NP_416728.1 or NP_416844.1 or NP_417321.2 or YP_026272.1

30. 3-methylcrotonyl-CoA:acetyl-CoA C-acyltransferase, EC 2.3.1.16
   CoA + 5-Methyl-3-oxo-4-hexenoyl-CoA ⇌ H+ + Acetyl-CoA + Dimethylacryloyl-CoA  (cytosol)
   Genes: NP_415915.1 or NP_416728.1 or NP_416844.1 or NP_417321.2 or YP_026272.1

31. 3-Hydroxyisopentyl-CoA hydro-lyase, EC 4.2.1.17
   3-Hydroxyisovaleryl-CoA ⇌ H2O + H+ + Dimethylacryloyl-CoA  (cytosol)
   Genes: NP_416843.1 or NP_418288.1

32. (S)-3-Hydroxybutanoyl-CoA:NAD+ oxidoreductase, EC 1.1.1.35
   NAD + (S)-3-Hydroxybutyryl-CoA ⇌ H+ + NADH + Acetoacetyl-CoA  (cytosol)
   Genes: NP_416843.1 or NP_418288.1

33. 3-Hydroxypropionyl-CoA hydro-lyase, EC 4.2.1.17
   3-Hydroxypropanoyl-CoA ⇌ H2O + Acrylyl-CoA  (cytosol)
   Genes: NP_416843.1 or NP_418288.1

34. (S)-3-Hydroxydodecanoyl-CoA hydro-lyase, EC 4.2.1.17
   (S)-3-Hydroxydodecanoyl-CoA ⇌ H2O + (2E)-Dodecenoyl-CoA  (cytosol)
   Genes: NP_416843.1 or NP_418288.1

35. (2S,3S)-3-Hydroxy-2-methylbutanoyl-CoA hydro-liase, EC 4.2.1.17
   2-methyl-3-hydroxy-butyryl-CoA ⇌ H2O + Tiglyl-CoA  (cytosol)
   Genes: NP_416843.1 or NP_418288.1

36. Enoyl-CoA-hydratase-1, EC 4.2.1.17
   H2O + H+ + Tiglyl-CoA ⇌ 3-Hydroxy-2-methyl-butyryl-CoA  (cytosol)
   Genes: NP_416843.1 or NP_418288.1

37. (S)-3-Hydroxyisobutyryl-CoA hydro-lyase, EC 4.2.1.17
   H2O + Methacrylyl-CoA ⇌ (S)-3-Hydroxyisobutyryl-CoA  (cytosol)
   Genes: NP_416843.1 or NP_418288.1

38. (S)-3-Hydroxyhexadecanoyl-CoA hydro-lyase, EC 4.2.1.17
   (S)-3-Hydroxyhexadecanoyl-CoA ⇌ H2O + (2E)-Hexadecenoyl-CoA  (cytosol)
   Genes: NP_416843.1 or NP_418288.1

39. (S)-Hydroxydecanoyl-CoA hydro-lyase, EC 4.2.1.17
   (S)-Hydroxydecanoyl-CoA ⇌ H2O + (2E)-Decenoyl-CoA  (cytosol)
   Genes: NP_416843.1 or NP_418288.1

40. (S)-Hydroxyoctanoyl-CoA hydro-lyase, EC 4.2.1.17
   (S)-Hydroxyoctanoyl-CoA ⇌ H2O + (2E)-Octenoyl-CoA  (cytosol)
   Genes: NP_416843.1 or NP_418288.1

41. (S)-Hydroxyhexanoyl-CoA hydro-lyase, EC 4.2.1.17
   (S)-Hydroxyhexanoyl-CoA ⇌ H2O + (2E)-Hexenoyl-CoA  (cytosol)
   Genes: NP_416843.1 or NP_418288.1

42. 3alpha,7alpha,24-trihydroxy-5beta-cholestanoyl-CoA:NAD+ oxidoreductase, EC 1.1.1.35
   NAD + 3alpha,7alpha,24-Trihydroxy-5beta-cholestanoyl-CoA ⇌ H+ + NADH + 3alpha,7alpha-Dihydroxy-5beta-24-oxocholestanoyl-CoA  (cytosol)
   Genes: NP_416843.1 or NP_418288.1

43. acetyl-CoA C-acyltransferase, putative / 3-ketoacyl-CoA thiolase, putative, EC 2.3.1.16
   CoA + 3alpha,7alpha-Dihydroxy-5beta-24-oxocholestanoyl-CoA → Propionyl-CoA + Chenodeoxyglycocholoyl-CoA  (cytosol)
   Genes: NP_415915.1 or NP_416728.1 or NP_416844.1 or NP_417321.2 or YP_026272.1

44. 3alpha,7alpha,12alpha,24-tetrahydroxy-5beta-cholestanoyl-CoA:NAD+ oxidoreductase, EC 1.1.1.35
   NAD + 3alpha,7alpha,12alpha,24-Tetrahydroxy-5beta-cholestanoyl-CoA ⇌ H+ + NADH + 3alpha,7alpha,12alpha-Trihydroxy-5beta-24-oxocholestanoyl-CoA  (cytosol)
   Genes: NP_416843.1 or NP_418288.1

45. 3alpha,7alpha,12alpha,24-tetrahydroxy-5beta-cholestanoyl-CoA:NAD+ oxidoreductase, EC 1.1.1.35
   NAD + (24R,25R)-3alpha,7alpha,12alpha,24-Tetrahydroxy-5beta-cholestan-26- oyl-CoA ⇌ H+ + NADH + 3alpha,7alpha,12alpha-Trihydroxy-5beta-24-oxocholestanoyl-CoA  (cytosol)
   Genes: NP_416843.1 or NP_418288.1

46. (3S)-3-Hydroxyacyl-CoA:NAD+ oxidoreductase, EC 1.1.1.35
   NAD + (Hydroxymethylphenyl)succinyl-CoA ⇌ H+ + NADH + Benzoylsuccinyl-CoA  (cytosol)
   Genes: NP_416843.1 or NP_418288.1

47. cis-2-Methyl-5-isopropylhexa-2,5-dienoyl-CoA hydro-lyase, EC 4.2.1.17
   H2O + cis-2-Methyl-5-isopropylhexa-2,5-dienoyl-CoA ⇌ 3-Hydroxy-2,6-dimethyl-5-methylene-heptanoyl-CoA  (cytosol)
   Genes: NP_416843.1 or NP_418288.1

48. trans-2-Methyl-5-isopropylhexa-2,5-dienoyl-CoA hydro-lyase, EC 4.2.1.17
   H2O + trans-2-Methyl-5-isopropylhexa-2,5-dienoyl-CoA ⇌ 3-Hydroxy-2,6-dimethyl-5-methylene-heptanoyl-CoA  (cytosol)
   Genes: NP_416843.1 or NP_418288.1

49. (S)-3-hydroxyacyl-CoA:NAD+ oxidoreductase, EC 1.1.1.35
   H+ + NADH + 3-Oxoadipyl-CoA → NAD + (3S)-3-Hydroxyadipyl-CoA  (cytosol)
   Genes: NP_416843.1 or NP_418288.1

50. (3S)-3-hydroxyacyl-CoA hydro-lyase, EC 4.2.1.17
   H2O + 5-Carboxy-2-pentenoyl-CoA ⇌ H+ + (3S)-3-Hydroxyadipyl-CoA  (cytosol)
   Genes: NP_416843.1 or NP_418288.1

51. (3S)-3-Hydroxyacyl-CoA hydro-lyase, EC 4.2.1.17
   (S)-3-Hydroxyacyl-CoA ⇌ H2O + trans-2-Enoyl-CoA  (cytosol)
   Genes: NP_416843.1 or NP_418288.1

52. (3R)-3-Hydroxyacyl-CoA hydro-lyase, EC 4.2.1.17
   (R)-3-Hydroxyacyl-CoA ⇌ H2O + cis-2,3-Dehydroacyl-CoA  (cytosol)
   Genes: NP_416843.1 or NP_418288.1

53. rxn07679, EC 4.2.1.17
   3-Hydroxy-OPC8-CoA ⇌ H2O + trans-2-Enoyl-OPC8-CoA  (cytosol)
   Genes: NP_416843.1 or NP_418288.1

54. rxn07683, EC 4.2.1.17
   3-Hydroxy-OPC6-CoA ⇌ H2O + trans-2-Enoyl-OPC6-CoA  (cytosol)
   Genes: NP_416843.1 or NP_418288.1

55. rxn07687, EC 4.2.1.17
   3-Hydroxy-OPC4-CoA ⇌ H2O + trans-2-Enoyl-OPC4-CoA  (cytosol)
   Genes: NP_416843.1 or NP_418288.1

56. 3-hydroxy-5-methylhex-4-enoyl-CoA hydro-lyase, EC 4.2.1.17
   H2O + (2E)-5-Methylhexa-2,4-dienoyl-CoA ⇌ 3-Hydroxy-5-methylhex-4-enoyl-CoA  (cytosol)
   Genes: NP_416843.1 or NP_418288.1

57. 3-hydroxy-5-methylhex-4-enoyl-CoA:NAD+ oxidoreductase, EC 1.1.1.35
   NAD + 3-Hydroxy-5-methylhex-4-enoyl-CoA ⇌ H+ + NADH + 5-Methyl-3-oxo-4-hexenoyl-CoA  (cytosol)
   Genes: NP_416843.1 or NP_418288.1

58. 3-hydroxyacyl-CoA dehydratase (3-hydroxyoctadecanoyl-CoA), EC 4.2.1.17
   (S)-3-Hydroxyoctadecanoyl-CoA ⇌ H2O + (2E)-Octadecenoyl-CoA  (cytosol)
   Genes: NP_416843.1 or NP_418288.1

59. 3-hydroxyacyl-CoA dehydrogenase (3-oxooctadecanoyl-CoA), EC 1.1.1.35
   NAD + (S)-3-Hydroxyoctadecanoyl-CoA → H+ + NADH + 3-Oxostearoyl-CoA  (cytosol)
   Genes: NP_416843.1 or NP_418288.1

60. 3-ketoacyl-CoA thiolase, EC 2.3.1.16
   CoA + 3-Oxostearoyl-CoA → H+ + Acetyl-CoA + Palmitoyl-CoA  (cytosol)
   Genes: NP_415915.1 or NP_416728.1 or NP_416844.1 or NP_417321.2 or YP_026272.1

61. Enoyl-CoA hydratase, EC 4.2.1.17
   H2O + H+ + Methacrylyl-CoA ⇌ 3-Hydroxyisobutyryl-CoA  (cytosol)
   Genes: NP_416843.1 or NP_418288.1

62. 3-Hydroxy-2-methylpropanoate:NAD+ oxidoreductase, EC 1.1.1.35
   NAD + (2R)-3-hydroxy-2-methylpropanoate ⇌ H+ + NADH + (2S)-2-methyl-3-oxopropanoate  (cytosol)
   Genes: NP_416843.1 or NP_418288.1

Subsystem: platensimycin biosynthesis